One subsystem of Mergem of draft translated to metanetx (mergem v1.1.0) (natJimenez/eukaryo_methods), a genome-scale metabolic model of an organism or community that the file does not name: 3 reactions and 4 genes.
The model file names no subsystems; reactions are grouped by the subsystem or pathway that their identifiers have in BiGG, VMH, KEGG or MetaCyc, so a group may be only a fragment of its pathway.

- all-trans-decaprenyl diphosphate + 4-hydroxybenzoate -> 3-decaprenyl-4-hydroxybenzoate + diphosphate in the cytosol. 4-hydroxybenzoate decaprenyltransferase, encoded by gp_EGV__NINE____EIGHT____NINE____ONE____THREE______FOUR____SIX______ONE__.
- S-adenosyl-L-methionine + all trans-decaprenyl-2-methoxy-6-1,4-benzoquinol -> H+ + 6-methoxy-3-methyl-2-all-trans-decaprenyl-1,4-benzoquinol + S-adenosyl-L-homocysteine in the cytosol. 6-decaprenyl-2-methoxy-1,4-benzoquinol methylase, encoded by gp_EGW__ONE____ZERO____FIVE____EIGHT____NINE______FOUR____SIX______ONE__.
- S-adenosyl-L-methionine + 3-demethylubiquinol-10 -> H+ + ubiquinol-10 + S-adenosyl-L-homocysteine in the cytosol. 3-demethylubiquinol-10 3-O-methyltransferase, encoded by gp_EGV__NINE____EIGHT____SEVEN____NINE____ONE______FOUR____SIX______ONE__ or gp_EGV__NINE____TWO____THREE____FOUR____NINE______FOUR____SIX______ONE__.

Subsystem: ubiquinol-10 biosynthesis (prokaryotic)